Tryptophan metabolism in Campylobacter jejuni subsp. jejuni 00-2544
Subsystem of 1383068.3 (emmamglass/PATHGENN), a genome-scale metabolic model of Campylobacter jejuni subsp. jejuni 00-2544. It holds 4 reactions and 6 genes.
The model file names no subsystems; reactions are grouped by the subsystem or pathway that their identifiers have in BiGG, VMH, KEGG or MetaCyc, so a group may be only a fragment of its pathway.
Identifiers like cji:CJSA_0999 are KEGG genes, often of other species, which seem to stand in for this genome's matching genes.

reaction | equation | compartment | EC | gene rule | PMID
3-Indoleacetonitrile aminohydrolase | 3-Indoleacetonitrile + 2 H2O <-> Indoleacetate + NH3 | cytosol | 3.5.5.1 | cji:CJSA_0999 | -
Indole Acetamide Hydrolase | Indole-3-acetamide + H2O -> NH3 + Indoleacetate | cytosol | 3.5.1.4 | lagg:B0E33_10030 or vei:Veis_0353 | -
2-Aminomuconate Aminohydrolase | o-Aminomuconate + H2O -> NH3 + 4-Oxalocrotonate | cytosol | 3.5.99.5 | ruf:TH63_01400 or plk:CIK06_22400 | -
Hydorogen-peroxide:hydrogen-peroxide oxidoreductase | 2 3-Hydroxyanthranilate + 4 O2 -> 2 O2- + Cinnavalininate + 2 H2O2 + 2 H+ | cytosol | 1.11.1.21, 1.11.1.6 | cje:Cj1385 | -